A KEGG organism pathway
Organism: Sinorhizobium meliloti AK83 (Prokaryotes > Bacteria > Alphaproteobacteria > Sinorhizobium)
The steps and any description are KEGG's general ones. This genome's genes are matched to them by orthology.

## Interactions and regulation (reference wiring, genes placed by orthology)
  Key: -> activation, -| inhibition, => induced expression, =| repressed expression, --- binding, -+- dissociation, ..> indirect effect, -/- lost interaction, ... state change.
  Sulfate/Thiosulfate is linked to the complex of Sinme_4991 [cysA]/Sinme_6805 [cysA] + Sinme_4990 [cysW] + Sinme_4989 [cysU] + Sinme_6806 [cysP] (relation type not given)
  Orthophosphate is linked to the complex of Sinme_0157 [pstB] + Sinme_0156 [pstA] + Sinme_0155 [pstC] + Sinme_0154 [pstS] (relation type not given)
  Orthophosphoric monoester is linked to the complex of Sinme_4861 [phnC] + Sinme_4863 [phnE]/Sinme_4864 [phnE] + Sinme_4862 [phnD] (relation type not given)
  Capsular polysaccharide is linked to the complex of Sinme_5122 [kpsM]/Sinme_5128 [kpsM] + Sinme_5123 [kpsT] + Sinme_5124 [kpsE] (relation type not given)
  Taurine is linked to the complex of Sinme_4745 [tauB] + Sinme_4744 [tauC] + Sinme_4746 [tauA] (relation type not given)
  Lipo-oligosaccharide is linked to the complex of Sinme_6327 [nodI] + Sinme_6328 [nodJ] (relation type not given)
  Spermidine/Putrescine is linked to the complex of Sinme_2223 [potA]/Sinme_3891 [potA] + Sinme_2225 [potB]/Sinme_3889 [potB] + Sinme_2226 [potC]/Sinme_3890 [potC] + Sinme_0567 [potD]/Sinme_2224 [potD]/Sinme_3888 [potD] (relation type not given)
  Thiamine is linked to the complex of Sinme_3251 [thiQ] + Sinme_3250 [thiP] + Sinme_3249 [thiB] (relation type not given)
  Fe3+ is linked to the complex of Sinme_1330 [afuC] group (Sinme_1330 [afuC], Sinme_2030 [afuC], Sinme_3815 [afuC], Sinme_4011 [afuC], Sinme_4730 [afuC]) + Sinme_0423 [afuB] group (Sinme_0423 [afuB], Sinme_2031 [afuB], Sinme_3814 [afuB], Sinme_4012 [afuB], Sinme_4729 [afuB]) + Sinme_0432 [afuA] group (Sinme_0432 [afuA], Sinme_2032 [afuA], Sinme_3813 [afuA], Sinme_4009 [afuA], Sinme_4010 [afuA], Sinme_4304 [afuA], Sinme_4731 [afuA]) (relation type not given)
  Molybdate is linked to the complex of Sinme_2983 [modC] + Sinme_2982 [modB] + Sinme_2981 [modA] (relation type not given)
  L-Cystine is linked to the complex of Sinme_3272 [tcyC] + Sinme_3271 [tcyB] + Sinme_3270 [tcyA] (relation type not given)
  L-Amino acid is linked to the complex of Sinme_1278 [aapP]/Sinme_3013 [aapP]/Sinme_6659 [aapP] + Sinme_1279 [aapM] + Sinme_1280 [aapQ] + Sinme_1281 [aapJ]/Sinme_2751 [aapJ] (relation type not given)
  Lipoprotein is linked to the complex of Sinme_1084 [lolD]/Sinme_3808 [lolD] + Sinme_1083 [lolC_E_F]/Sinme_3809 [lolC_E_F] (relation type not given)
  Putrescine is linked to the complex of Sinme_0420 [potI] + Sinme_0418 [potG] + Sinme_0417 [potF] + Sinme_0419 [potH] (relation type not given)
  Lipopolysaccharide is linked to the complex of Sinme_0015 [lptB] + Sinme_0950 [lptG] + Sinme_0951 [lptF] (relation type not given)
  Heme is linked to the complex of Sinme_3227 [ccmA] + Sinme_3228 [ccmB] + Sinme_3229 [ccmC] (relation type not given)
  Maltose/Maltodextrin is linked to Sinme_2490 [malK] group (Sinme_2490 [malK], Sinme_3443 [malK], Sinme_3521 [malK], Sinme_3851 [malK], Sinme_4201 [malK], Sinme_4444 [malK], Sinme_4618 [malK], Sinme_4666 [malK], Sinme_4886 [malK], Sinme_5551 [malK], Sinme_1897 [msmX], Sinme_2216 [msmX], Sinme_2217 [msmX], Sinme_2563 [msmX], Sinme_3114 [msmX], Sinme_3290 [msmX], Sinme_3938 [msmX], Sinme_4367 [msmX], Sinme_4680 [msmX], Sinme_4980 [msmX], Sinme_5013 [msmX], Sinme_5756 [msmX], Sinme_5923 [msmX], Sinme_5924 [msmX]) (relation type not given)
  Betaine/Choline/L-Proline is linked to the complex of Sinme_1938 [proV]/Sinme_2448 [proV]/Sinme_2757 [proV] + Sinme_0749 [proW]/Sinme_2447 [proW]/Sinme_2756 [proW] + Sinme_0748 [proX] group (Sinme_0748 [proX], Sinme_1937 [proX], Sinme_2042 [proX], Sinme_2446 [proX], Sinme_2755 [proX], Sinme_3768 [proX], Sinme_4701 [proX], Sinme_6149 [proX]) (relation type not given)
  Betaine/Choline/L-Proline is linked to the complex of Sinme_4892 [opuA]/Sinme_5994 [opuA] + Sinme_4891 [opuBD] group (Sinme_4891 [opuBD], Sinme_4893 [opuBD], Sinme_5993 [opuBD], Sinme_5995 [opuBD]) + Sinme_4894 [opuC]/Sinme_5992 [opuC] (relation type not given)
  Galactose oligosaccharide/Cyclomaltodextrin/Maltodextrin is linked to Sinme_2490 [malK] group (relation type not given)
  Hydroxyproline is linked to the complex of Sinme_3910 [lhpP] + Sinme_3909 [lhpM] + Sinme_3907 [lhpO] + Sinme_3908 [lhpN] (relation type not given)
  L-Valine/L-Leucine/L-Isoleucine is linked to the complex of Sinme_2531 [livF] group (Sinme_2531 [livF], Sinme_2636 [livF], Sinme_3029 [livF], Sinme_4266 [livF]) + Sinme_2532 [livG] group (Sinme_2532 [livG], Sinme_2635 [livG], Sinme_3028 [livG], Sinme_4265 [livG]) + Sinme_2533 [livM] group (Sinme_2533 [livM], Sinme_2638 [livM], Sinme_3031 [livM], Sinme_4264 [livM]) + Sinme_0964 [livH] group (Sinme_0964 [livH], Sinme_2534 [livH], Sinme_2637 [livH], Sinme_3030 [livH], Sinme_4263 [livH]) + Sinme_0631 [livK] group (Sinme_0631 [livK], Sinme_1658 [livK], Sinme_2529 [livK], Sinme_2634 [livK], Sinme_3027 [livK], Sinme_4262 [livK]) (relation type not given)
  Melibiose/Raffinose/Isomaltotriose is linked to the complex of Sinme_1897 [msmX] group (Sinme_1897 [msmX], Sinme_2216 [msmX], Sinme_2217 [msmX], Sinme_2563 [msmX], Sinme_3114 [msmX], Sinme_3290 [msmX], Sinme_3938 [msmX], Sinme_4367 [msmX], Sinme_4680 [msmX], Sinme_4980 [msmX], Sinme_5013 [msmX], Sinme_5756 [msmX], Sinme_5923 [msmX], Sinme_5924 [msmX]) + Sinme_3115 [msmG]/Sinme_3523 [msmG] + Sinme_3116 [msmF]/Sinme_3524 [msmF] + Sinme_3117 [msmE]/Sinme_3525 [msmE] (relation type not given)
  Lactose/L-Arabinose is linked to the complex of Sinme_4168 [lacK] + Sinme_4170 [lacG] + Sinme_4172 [lacE] (relation type not given)
  Mannitol/D-Sorbitol is linked to the complex of Sinme_2490 [malK] group + Sinme_2491 [smoG] + Sinme_2492 [smoF] + Sinme_2493 [smoE] (relation type not given)
  D-Methionine is linked to the complex of Sinme_2944 [metN] + Sinme_2943 [metI] + Sinme_2942 [metQ] (relation type not given)
  Urea is linked to the complex of Sinme_4230 [urtE] + Sinme_4229 [urtD] + Sinme_4228 [urtC] + Sinme_4227 [urtB] + Sinme_4226 [urtA] (relation type not given)
  Sucrose/Maltose/alpha,alpha-Trehalose is linked to the complex of Sinme_0389 [aglE] + Sinme_0393 [aglK] group (Sinme_0393 [aglK], Sinme_1897 [msmX], Sinme_2216 [msmX], Sinme_2217 [msmX], Sinme_2563 [msmX], Sinme_3114 [msmX], Sinme_3290 [msmX], Sinme_3938 [msmX], Sinme_4367 [msmX], Sinme_4680 [msmX], Sinme_4980 [msmX], Sinme_5013 [msmX], Sinme_5756 [msmX], Sinme_5923 [msmX], Sinme_5924 [msmX]) + Sinme_0391 [aglG] + Sinme_0390 [aglF] (relation type not given)
  Oligopeptide is linked to the complex of Sinme_4842 [oppF] + Sinme_4843 [oppC] + Sinme_4844 [oppB] + Sinme_4845 [oppA] (relation type not given)
  Dipeptide/Heme/5-Aminolevulinate is linked to the complex of Sinme_0438 [dppF] + Sinme_0437 [dppD] + Sinme_0436 [dppC] + Sinme_0435 [dppB] + Sinme_0434 [dppA] (relation type not given)
  alpha,alpha-Trehalose/Maltose is linked to the complex of Sinme_3443 [malK] group (Sinme_2490 [malK], Sinme_3443 [malK], Sinme_3521 [malK], Sinme_3851 [malK], Sinme_4201 [malK], Sinme_4444 [malK], Sinme_4618 [malK], Sinme_4666 [malK], Sinme_4886 [malK], Sinme_5551 [malK]) + Sinme_3852 [thuG]/Sinme_4446 [thuG] + Sinme_3853 [thuF]/Sinme_4445 [thuF] + Sinme_3854 [thuE]/Sinme_4443 [thuE] (relation type not given)
  Cellobiose is linked to Sinme_1897 [msmX] group (relation type not given)
  alpha-1,5-L-Arabinobiose/alpha-1,5-L-Arabinotriose/alpha-1,5-L-Arabinotetraose is linked to Sinme_1897 [msmX] group (relation type not given)
  Chitobiose is linked to Sinme_1897 [msmX] group (relation type not given)
  Phospholipid is linked to the complex of Sinme_1738 [mlaF] + Sinme_1739 [mlaE] + Sinme_1737 [mlaD] (relation type not given)
  Coelichelin/Fe-enterobactin is linked to the complex of Sinme_6160 [fagD] + Sinme_6159 [fepD] + Sinme_6157 [fepC] + Sinme_6158 [fepG] (relation type not given)
  D-Glucose/D-Mannose is linked to the complex of Sinme_1897 [msmX] group + Sinme_1898 [gtsC]/Sinme_3291 [gtsC] + Sinme_1899 [gtsB]/Sinme_3292 [gtsB] + Sinme_1900 [gtsA]/Sinme_3293 [gtsA] (relation type not given)
  Adenosine/Inosine/Uridine is linked to the complex of Sinme_1571 [bmpA] group (Sinme_1571 [bmpA], Sinme_3536 [bmpA], Sinme_4040 [bmpA], Sinme_5526 [bmpA], Sinme_6015 [bmpA]) + Sinme_1572 [nupC] group (Sinme_1572 [nupC], Sinme_3458 [nupC], Sinme_4042 [nupC], Sinme_5522 [nupC], Sinme_6018 [nupC]) + Sinme_1574 [nupA] group (Sinme_1574 [nupA], Sinme_3456 [nupA], Sinme_4043 [nupA], Sinme_5524 [nupA], Sinme_6016 [nupA]) + Sinme_1573 [nupB] group (Sinme_1573 [nupB], Sinme_3457 [nupB], Sinme_4041 [nupB], Sinme_5523 [nupB], Sinme_6017 [nupB]) (relation type not given)
  Zinc cation is linked to the complex of Sinme_1885 [znuC] + Sinme_1884 [znuB] + Sinme_1886 [znuA] (relation type not given)
  Fe2+/Manganese is linked to the complex of Sinme_3080 [sitB] + Sinme_3082 [sitD] + Sinme_3081 [sitC] + Sinme_3079 [sitA] (relation type not given)
  L-Arabinose is linked to the complex of Sinme_5260 [araG] + Sinme_5261 [araH] + Sinme_5259 [araF] (relation type not given)
  D-Xylose is linked to the complex of Sinme_4518 [xylG] + Sinme_4519 [xylH] + Sinme_4520 [xylF] (relation type not given)
  AI-2/D-Ribose/D-Xylose is linked to the complex of Sinme_2594 [rbsA] group (Sinme_2594 [rbsA], Sinme_2616 [rbsA], Sinme_3352 [rbsA], Sinme_4153 [rbsA], Sinme_4309 [rbsA], Sinme_4355 [rbsA], Sinme_4569 [rbsA], Sinme_4757 [rbsA], Sinme_5264 [rbsA], Sinme_5351 [rbsA], Sinme_5388 [rbsA], Sinme_5970 [rbsA]) + Sinme_2580 [rbsC] group (Sinme_2580 [rbsC], Sinme_2593 [rbsC], Sinme_2615 [rbsC], Sinme_3193 [rbsC], Sinme_3353 [rbsC], Sinme_4154 [rbsC], Sinme_4155 [rbsC], Sinme_4308 [rbsC], Sinme_4570 [rbsC], Sinme_4660 [rbsC], Sinme_4758 [rbsC], Sinme_5265 [rbsC], Sinme_5350 [rbsC], Sinme_5389 [rbsC], Sinme_5390 [rbsC], Sinme_5969 [rbsC], Sinme_5971 [rbsC]) + Sinme_2582 [rbsB] group (Sinme_2582 [rbsB], Sinme_2595 [rbsB], Sinme_2617 [rbsB], Sinme_3192 [rbsB], Sinme_3351 [rbsB], Sinme_4152 [rbsB], Sinme_4307 [rbsB], Sinme_4357 [rbsB], Sinme_4568 [rbsB], Sinme_4658 [rbsB], Sinme_4756 [rbsB], Sinme_5263 [rbsB], Sinme_5349 [rbsB], Sinme_5387 [rbsB], Sinme_5972 [rbsB]) (relation type not given)
  D-Galactofuranose is linked to the complex of Sinme_4685 [ytfQ]/Sinme_4787 [ytfQ] + Sinme_4684 [ytfR]/Sinme_4788 [ytfR] + Sinme_4682 [ytfT] group (Sinme_4682 [ytfT], Sinme_4683 [ytfT], Sinme_4789 [ytfT], Sinme_4790 [ytfT]) (relation type not given)
  Biotin is linked to the complex of Sinme_0596 [bioN] + Sinme_0597 [bioM] + Sinme_0595 [bioY] (relation type not given)
  D-Fructose is linked to the complex of Sinme_0116 [frcA] + Sinme_0115 [frcC] + Sinme_0114 [frcB] (relation type not given)
  D-Rhamnose is linked to the complex of Sinme_0323 [rhaT] + Sinme_0325 [rhaQ] + Sinme_0324 [rhaP] + Sinme_0322 [rhaS] (relation type not given)
  Erythritol is linked to the complex of Sinme_3827 [eryE] + Sinme_3826 [eryF] + Sinme_3829 [eryG] (relation type not given)
  AI-2 is linked to the complex of Sinme_5080 [lsrA] + Sinme_5082 [lsrD] + Sinme_5081 [lsrC] + Sinme_5083 [lsrB] (relation type not given)
  Biotin is linked to Sinme_0595 [bioY] (relation type not given)
  sn-Glycerol 3-phosphate is linked to the complex of Sinme_3760 [ugpC] + Sinme_3761 [ugpE] + Sinme_3762 [ugpA] + Sinme_3763 [ugpB] (relation type not given)
  myo-Inositol is linked to the complex of Sinme_4315 [inositol transport system ATP-binding protein] + Sinme_4314 [inositol transport system permease protein] + Sinme_4096 [inositol transport system substrate-binding protein]/Sinme_4316 [inositol transport system substrate-binding protein] (relation type not given)
  Glycerol is linked to the complex of Sinme_3069 [glpS] + Sinme_3072 [glpQ] + Sinme_3071 [glpP] + Sinme_3074 [glpV] + Sinme_3070 [glpT] (relation type not given)

## Genes
  Sinme_6806: sulfate ABC transporter, periplasmic sulfate-binding protein [K02048]
  Sinme_4988: sulfate ABC transporter, periplasmic sulfate-binding protein [K23163]
  Sinme_4989: sulfate ABC transporter, inner membrane subunit CysT [K02046]
  Sinme_4990: sulfate ABC transporter, inner membrane subunit CysW [K02047]
  Sinme_4991: sulfate ABC transporter, ATPase subunit [K02045; EC 7.3.2.3]
  Sinme_6805: sulfate ABC transporter, ATPase subunit [K02045; EC 7.3.2.3]
  Sinme_4746: taurine ABC transporter, periplasmic binding protein [K15551]
  Sinme_4744: ABC-type transporter, integral membrane subunit [K15552]
  Sinme_4745: Taurine-transporting ATPase [K10831; EC 7.6.2.7]
  Sinme_2981: molybdenum ABC transporter, periplasmic molybdate-binding protein [K02020]
  Sinme_2982: molybdate ABC transporter, inner membrane subunit [K02018]
  Sinme_2983: molybdate ABC transporter, ATPase subunit [K02017; EC 7.3.2.5]
  Sinme_0432: extracellular solute-binding protein family 1 [K02012]
  Sinme_2032: extracellular solute-binding protein family 1 [K02012]
  Sinme_3813: extracellular solute-binding protein family 1 [K02012]
  Sinme_4009: ABC transporter periplasmic solute-binding protein [K02012]
  Sinme_4010: ABC transporter periplasmic solute-binding protein [K02012]
  Sinme_4304: extracellular solute-binding protein family 1 [K02012]
  Sinme_4731: 2-aminoethylphosphonate ABC transport system, 1-aminoethylphosphonate-binding protein component [K02012]
  Sinme_0423: ABC-type transporter, integral membrane subunit [K02011]
  Sinme_2031: ABC-type transporter, integral membrane subunit [K02011]
  Sinme_3814: ABC-type transporter, integral membrane subunit [K02011]
  Sinme_4012: ABC-type transporter, integral membrane subunit [K02011]
  Sinme_4729: 2-aminoethylphosphonate ABC transport system, permease protein [K02011]
  Sinme_1330: Fe(3+)-transporting ATPase [K02010; EC 7.2.2.7]
  Sinme_2030: Polyamine-transporting ATPase [K02010; EC 7.2.2.7]
  Sinme_3815: Fe(3+)-transporting ATPase [K02010; EC 7.2.2.7]
  Sinme_4011: Glycerol-3-phosphate-transporting ATPase [K02010; EC 7.2.2.7]
  Sinme_4730: 2-aminoethylphosphonate ABC transport system, ATP-binding protein component [K02010; EC 7.2.2.7]
  Sinme_3249: thiamine ABC transporter, periplasmic binding protein [K02064]
  Sinme_3250: thiamine ABC transporter, inner membrane subunit [K02063]
  Sinme_3251: ABC transporter, ATPase subunit, ThiQ subfamily [K02062; EC 7.6.2.15]
  Sinme_0567: extracellular solute-binding protein family 1 [K11069]
  Sinme_2224: extracellular solute-binding protein family 1 [K11069]
  Sinme_3888: extracellular solute-binding protein family 1 [K11069]
  Sinme_2226: ABC-type transporter, integral membrane subunit [K11070]
  Sinme_3890: ABC-type transporter, integral membrane subunit [K11070]
  Sinme_2225: ABC-type transporter, integral membrane subunit [K11071]
  Sinme_3889: ABC-type transporter, integral membrane subunit [K11071]
  Sinme_2223: spermidine/putrescine ABC transporter ATPase subunit [K11072; EC 7.6.2.11]
  Sinme_3891: spermidine/putrescine ABC transporter ATPase subunit [K11072; EC 7.6.2.11]
  Sinme_0417: extracellular solute-binding protein family 1 [K11073]
  Sinme_0420: ABC-type transporter, integral membrane subunit [K11074]
  Sinme_0419: ABC-type transporter, integral membrane subunit [K11075]
  Sinme_0418: spermidine/putrescine ABC transporter ATPase subunit [K11076; EC 7.6.2.16]
  Sinme_0748: ABC-type glycine betaine transport, periplasmic subunit [K02002]
  Sinme_1937: ABC-type glycine betaine transport, periplasmic subunit [K02002]
  Sinme_2042: ABC-type glycine betaine transport, periplasmic subunit [K02002]
  Sinme_2446: choline ABC transporter, periplasmic binding protein [K02002]
  Sinme_2755: ABC-type glycine betaine transport, periplasmic subunit [K02002]
  Sinme_3768: choline ABC transporter, periplasmic binding protein [K02002]
  Sinme_4701: ABC-type glycine betaine transport, periplasmic subunit [K02002]
  Sinme_6149: ABC-type glycine betaine transport, periplasmic subunit [K02002]
  Sinme_0749: ABC-type transporter, integral membrane subunit [K02001]
  Sinme_2447: choline ABC transporter, permease protein [K02001]
  Sinme_2756: ABC-type transporter, integral membrane subunit [K02001]
  Sinme_1938: glycine betaine/L-proline ABC transporter, ATPase subunit [K02000; EC 7.6.2.9]
  Sinme_2448: choline ABC transporter, ATP-binding protein [K02000; EC 7.6.2.9]
  Sinme_2757: Quaternary-amine-transporting ATPase [K02000; EC 7.6.2.9]
  Sinme_4894: ABC-type glycine betaine transport, periplasmic subunit [K05845]
  Sinme_5992: ABC-type glycine betaine transport, periplasmic subunit [K05845]
  Sinme_4891: ABC-type transporter, integral membrane subunit [K05846]
  Sinme_4893: ABC-type transporter, integral membrane subunit [K05846]
  Sinme_5993: ABC-type transporter, integral membrane subunit [K05846]
  Sinme_5995: ABC-type transporter, integral membrane subunit [K05846]
  Sinme_4892: Fe(3+)-transporting ATPase [K05847; EC 7.6.2.9]
  Sinme_5994: glycine betaine/L-proline ABC transporter, ATPase subunit [K05847; EC 7.6.2.9]
  Sinme_2490: Glycerol-3-phosphate-transporting ATPase [K10111; EC 7.5.2.-]
  Sinme_3443: Glycerol-3-phosphate-transporting ATPase [K10111; EC 7.5.2.-]
  Sinme_3521: Glycerol-3-phosphate-transporting ATPase [K10111; EC 7.5.2.-]
  Sinme_3851: Glycerol-3-phosphate-transporting ATPase [K10111; EC 7.5.2.-]
  Sinme_4201: Glycerol-3-phosphate-transporting ATPase [K10111; EC 7.5.2.-]
  Sinme_4444: Glycerol-3-phosphate-transporting ATPase [K10111; EC 7.5.2.-]
  Sinme_4618: Glycerol-3-phosphate-transporting ATPase [K10111; EC 7.5.2.-]
  Sinme_4666: Glycerol-3-phosphate-transporting ATPase [K10111; EC 7.5.2.-]
  Sinme_4886: Glycerol-3-phosphate-transporting ATPase [K10111; EC 7.5.2.-]
  Sinme_5551: Glycerol-3-phosphate-transporting ATPase [K10111; EC 7.5.2.-]
  Sinme_1897: Glycerol-3-phosphate-transporting ATPase [K10112; EC 7.5.2.-]
  Sinme_2216: Glycerol-3-phosphate-transporting ATPase [K10112; EC 7.5.2.-]
  Sinme_2217: Glycerol-3-phosphate-transporting ATPase [K10112; EC 7.5.2.-]
  Sinme_2563: Glycerol-3-phosphate-transporting ATPase [K10112; EC 7.5.2.-]
  Sinme_3114: Glycerol-3-phosphate-transporting ATPase [K10112; EC 7.5.2.-]
  Sinme_3290: Glycerol-3-phosphate-transporting ATPase [K10112; EC 7.5.2.-]
  Sinme_3938: Glycerol-3-phosphate-transporting ATPase [K10112; EC 7.5.2.-]
  Sinme_4367: Glycerol-3-phosphate-transporting ATPase [K10112; EC 7.5.2.-]
  Sinme_4680: Glycerol-3-phosphate-transporting ATPase [K10112; EC 7.5.2.-]
  Sinme_4980: Glycerol-3-phosphate-transporting ATPase [K10112; EC 7.5.2.-]
  Sinme_5013: Glycerol-3-phosphate-transporting ATPase [K10112; EC 7.5.2.-]
  Sinme_5756: Glycerol-3-phosphate-transporting ATPase [K10112; EC 7.5.2.-]
  Sinme_5923: Glycerol-3-phosphate-transporting ATPase [K10112; EC 7.5.2.-]
  Sinme_5924: Glycerol-3-phosphate-transporting ATPase [K10112; EC 7.5.2.-]
  Sinme_3117: extracellular solute-binding protein family 1 [K10117]
  Sinme_3525: extracellular solute-binding protein family 1 [K10117]
  Sinme_3116: ABC-type transporter, integral membrane subunit [K10118]
  Sinme_3524: ABC-type transporter, integral membrane subunit [K10118]
  Sinme_3115: ABC-type transporter, integral membrane subunit [K10119]
  Sinme_3523: ABC-type transporter, integral membrane subunit [K10119]
  Sinme_4172: extracellular solute-binding protein family 1 [K10188]
  Sinme_4170: ABC-type transporter, integral membrane subunit [K10190]
  Sinme_4168: Glycerol-3-phosphate-transporting ATPase [K10191]
  Sinme_2493: extracellular solute-binding protein family 1 [K10227]
  Sinme_2492: ABC-type transporter, integral membrane subunit [K10228]
  Sinme_2491: ABC-type transporter, integral membrane subunit [K10229]
  Sinme_0389: extracellular solute-binding protein family 1 [K10232]
  Sinme_0390: ABC-type transporter, integral membrane subunit [K10233]
  Sinme_0391: ABC-type transporter, integral membrane subunit [K10234]
  Sinme_0393: Glycerol-3-phosphate-transporting ATPase [K10235]
  Sinme_3854: extracellular solute-binding protein family 1 [K10236]
  Sinme_4443: extracellular solute-binding protein family 1 [K10236]
  Sinme_3853: ABC-type transporter, integral membrane subunit [K10237]
  Sinme_4445: ABC-type transporter, integral membrane subunit [K10237]
  Sinme_3852: ABC-type transporter, integral membrane subunit [K10238]
  Sinme_4446: ABC-type transporter, integral membrane subunit [K10238]
  Sinme_4529: putative sugar uptake ABC transporter periplasmic solute-binding protein precursor [K10546]
  Sinme_4531: ABC-type transporter, integral membrane subunit [K10547]
  Sinme_4530: Monosaccharide-transporting ATPase [K10548; EC 7.5.2.-]
  Sinme_1737: Mammalian cell entry related domain protein [K02067]
  Sinme_1739: protein of unknown function DUF140 [K02066]
  Sinme_1738: Fe(3+)-transporting ATPase [K02065]
  Sinme_1571: basic membrane lipoprotein [K07335]
  Sinme_3536: basic membrane lipoprotein [K07335]
  Sinme_4040: basic membrane lipoprotein [K07335]
  Sinme_5526: basic membrane lipoprotein [K07335]
  Sinme_6015: basic membrane lipoprotein [K07335]
  Sinme_1573: ABC-type transporter, integral membrane subunit [K23535]
  Sinme_3457: ABC-type transporter, integral membrane subunit [K23535]
  Sinme_4041: ABC-type transporter, integral membrane subunit [K23535]
  Sinme_5523: ABC-type transporter, integral membrane subunit [K23535]
  Sinme_6017: ABC-type transporter, integral membrane subunit [K23535]
  Sinme_1572: ABC-type transporter, integral membrane subunit [K23536]
  Sinme_3458: ABC-type transporter, integral membrane subunit [K23536]
  Sinme_4042: ABC-type transporter, integral membrane subunit [K23536]
  Sinme_5522: ABC-type transporter, integral membrane subunit [K23536]
  Sinme_6018: ABC-type transporter, integral membrane subunit [K23536]
  Sinme_1574: Monosaccharide-transporting ATPase [K23537]
  Sinme_3456: Monosaccharide-transporting ATPase [K23537]
  Sinme_4043: Monosaccharide-transporting ATPase [K23537]
  Sinme_5524: Monosaccharide-transporting ATPase [K23537]
  Sinme_6016: Monosaccharide-transporting ATPase [K23537]
  Sinme_1900: extracellular solute-binding protein family 1 [K17315]
  Sinme_3293: extracellular solute-binding protein family 1 [K17315]
  Sinme_1899: ABC-type transporter, integral membrane subunit [K17316]
  Sinme_3292: ABC-type transporter, integral membrane subunit [K17316]
  Sinme_1898: ABC-type transporter, integral membrane subunit [K17317]
  Sinme_3291: ABC-type transporter, integral membrane subunit [K17317]
  Sinme_2582: putative periplasmic binding ABC transporter protein [K10439]
  Sinme_2595: putative periplasmic binding protein [K10439]
  Sinme_2617: periplasmic binding protein/LacI transcriptional regulator [K10439]
  Sinme_3192: periplasmic sugar-binding protein of sugar ABC transporter [K10439]
  Sinme_3351: periplasmic binding protein/LacI transcriptional regulator [K10439]
  Sinme_4152: putative sugar ABC transporter periplasmic sugar-binding protein ABC transporter [K10439]
  Sinme_4307: putative sugar uptake ABC transporter periplasmic solute-binding protein precursor [K10439]
  Sinme_4357: periplasmic binding protein/LacI transcriptional regulator [K10439]
  Sinme_4568: periplasmic binding protein/LacI transcriptional regulator [K10439]
  Sinme_4658: putative sugar uptake ABC transporter periplasmic solute-binding protein precursor [K10439]
  Sinme_4756: periplasmic binding protein/LacI transcriptional regulator [K10439]
  Sinme_5263: putative ABC transporter periplasmic sugar-binding protein [K10439]
  Sinme_5349: periplasmic binding protein/LacI transcriptional regulator [K10439]
  Sinme_5387: putative ABC transporter component [K10439]
  Sinme_5972: hypothetical protein [K10439]
  Sinme_2580: ABC-type transporter, integral membrane subunit [K10440]
  Sinme_2593: ABC-type transporter, integral membrane subunit [K10440]
  Sinme_2615: ABC-type transporter, integral membrane subunit [K10440]
  Sinme_3193: ABC-type transporter, integral membrane subunit [K10440]
  Sinme_3353: ABC-type transporter, integral membrane subunit [K10440]
  Sinme_4154: ABC-type transporter, integral membrane subunit [K10440]
  Sinme_4155: ABC-type transporter, integral membrane subunit [K10440]
  Sinme_4308: ABC-type transporter, integral membrane subunit [K10440]
  Sinme_4570: ABC-type transporter, integral membrane subunit [K10440]
  Sinme_4660: ABC-type transporter, integral membrane subunit [K10440]
  Sinme_4758: ABC-type transporter, integral membrane subunit [K10440]
  Sinme_5265: ABC-type transporter, integral membrane subunit [K10440]
  Sinme_5350: ABC-type transporter, integral membrane subunit [K10440]
  Sinme_5389: ABC-type transporter, integral membrane subunit [K10440]
  Sinme_5390: ABC-type transporter, integral membrane subunit [K10440]
  Sinme_5969: ABC-type transporter, integral membrane subunit [K10440]
  Sinme_5971: ABC-type transporter, integral membrane subunit [K10440]
  Sinme_2594: Monosaccharide-transporting ATPase [K10441; EC 7.5.2.7]
  Sinme_2616: Monosaccharide-transporting ATPase [K10441; EC 7.5.2.7]
  Sinme_3352: Monosaccharide-transporting ATPase [K10441; EC 7.5.2.7]
  Sinme_4153: Monosaccharide-transporting ATPase [K10441; EC 7.5.2.7]
  Sinme_4309: Monosaccharide-transporting ATPase [K10441; EC 7.5.2.7]
  Sinme_4355: Monosaccharide-transporting ATPase [K10441; EC 7.5.2.7]
  Sinme_4569: Monosaccharide-transporting ATPase [K10441; EC 7.5.2.7]
  Sinme_4757: Monosaccharide-transporting ATPase [K10441; EC 7.5.2.7]
  Sinme_5264: Monosaccharide-transporting ATPase [K10441; EC 7.5.2.7]
  Sinme_5351: Monosaccharide-transporting ATPase [K10441; EC 7.5.2.7]
  Sinme_5388: Monosaccharide-transporting ATPase [K10441; EC 7.5.2.7]
  Sinme_5970: Monosaccharide-transporting ATPase [K10441; EC 7.5.2.7]
  Sinme_5259: periplasmic binding protein/LacI transcriptional regulator [K10537]
  Sinme_5261: ABC-type transporter, integral membrane subunit [K10538]
  Sinme_5260: Monosaccharide-transporting ATPase [K10539; EC 7.5.2.12]
  Sinme_4685: periplasmic binding protein/LacI transcriptional regulator [K23508]
  Sinme_4787: periplasmic binding protein/LacI transcriptional regulator [K23508]
  Sinme_4682: ABC-type transporter, integral membrane subunit [K23509]
  Sinme_4683: ABC-type transporter, integral membrane subunit [K23509]
  Sinme_4789: ABC-type transporter, integral membrane subunit [K23509]
  Sinme_4790: ABC-type transporter, integral membrane subunit [K23509]
  Sinme_4684: Monosaccharide-transporting ATPase [K10820; EC 7.5.2.9]
  Sinme_4788: Monosaccharide-transporting ATPase [K10820; EC 7.5.2.9]
  Sinme_4520: D-xylose ABC transporter, periplasmic substrate-binding protein [K10543]
  Sinme_4519: ABC-type transporter, integral membrane subunit [K10544]
  Sinme_4518: Monosaccharide-transporting ATPase [K10545; EC 7.5.2.10]
  Sinme_0114: periplasmic binding protein/LacI transcriptional regulator [K10552]
  Sinme_0115: ABC-type transporter, integral membrane subunit [K10553]
  Sinme_0116: Monosaccharide-transporting ATPase [K10554]
  Sinme_0322: rhamnose ABC transporter, periplasmic rhamnose-binding protein [K10559]
  Sinme_0324: ABC-type transporter, integral membrane subunit [K10560]
  Sinme_0325: ABC-type transporter, integral membrane subunit [K10561]
  Sinme_0323: Monosaccharide-transporting ATPase [K10562; EC 7.5.2.-]
  Sinme_3829: periplasmic binding protein/LacI transcriptional regulator [K17202]
  Sinme_3826: ABC-type transporter, integral membrane subunit [K17203]
  Sinme_3827: Monosaccharide-transporting ATPase [K17204]
  Sinme_4096: periplasmic binding protein/LacI transcriptional regulator [K17213]
  Sinme_4316: periplasmic binding protein/LacI transcriptional regulator [K17213]
  Sinme_4314: ABC-type transporter, integral membrane subunit [K17214]
  Sinme_4315: Monosaccharide-transporting ATPase [K17215]
  Sinme_3074: extracellular solute-binding protein family 1 [K17321]
  Sinme_3071: ABC-type transporter, integral membrane subunit [K17322]
  Sinme_3072: ABC-type transporter, integral membrane subunit [K17323]
  Sinme_3069: Glycerol-3-phosphate-transporting ATPase [K17324]
  Sinme_3070: Glycerol-3-phosphate-transporting ATPase [K17325]
  Sinme_3763: extracellular solute-binding protein family 1 [K05813]
  Sinme_3762: ABC-type transporter, integral membrane subunit [K05814]
  Sinme_3761: ABC-type transporter, integral membrane subunit [K05815]
  Sinme_3760: Glycerol-3-phosphate-transporting ATPase [K05816; EC 7.6.2.10]
  Sinme_0154: putative phosphate-binding periplasmic protein [K02040]
  Sinme_0155: phosphate ABC transporter, inner membrane subunit PstC [K02037]
  Sinme_0156: phosphate ABC transporter, inner membrane subunit PstA [K02038]
  Sinme_0157: phosphate ABC transporter, ATPase subunit [K02036; EC 7.3.2.1]
  Sinme_4862: phosphonate ABC transporter, periplasmic phosphonate binding protein [K02044]
  Sinme_4863: phosphonate ABC transporter, inner membrane subunit [K02042]
  Sinme_4864: phosphonate ABC transporter, inner membrane subunit [K02042]
  Sinme_4861: phosphonate ABC transporter, ATPase subunit [K02041; EC 7.3.2.2]
  Sinme_1281: cationic amino acid ABC transporter, periplasmic binding protein [K09969]
  Sinme_2751: ABC-type transporter, periplasmic subunit family 3 [K09969]
  Sinme_1280: polar amino acid ABC transporter, inner membrane subunit [K09970]
  Sinme_1279: polar amino acid ABC transporter, inner membrane subunit [K09971]
  Sinme_1278: Phosphonate-transporting ATPase [K09972; EC 7.4.2.1]
  Sinme_3013: Phosphonate-transporting ATPase [K09972; EC 7.4.2.1]
  Sinme_6659: Phosphonate-transporting ATPase [K09972; EC 7.4.2.1]
  Sinme_3270: ABC-type transporter, periplasmic subunit family 3 [K02424]
  Sinme_3271: polar amino acid ABC transporter, inner membrane subunit [K10009]
  Sinme_3272: Phosphonate-transporting ATPase [K10010; EC 7.4.2.1]
  Sinme_3910: ABC-type transporter, periplasmic subunit family 3 [K23061]
  Sinme_3909: polar amino acid ABC transporter, inner membrane subunit [K23062]
  Sinme_3908: polar amino acid ABC transporter, inner membrane subunit [K23063]
  Sinme_3907: Phosphate-transporting ATPase [K23064; EC 7.4.2.1]
  Sinme_0631: Extracellular ligand-binding receptor [K01999]
  Sinme_1658: Extracellular ligand-binding receptor [K01999]
  Sinme_2529: Extracellular ligand-binding receptor [K01999]
  Sinme_2634: Extracellular ligand-binding receptor [K01999]
  Sinme_3027: putative periplasmic binding ABC transporter protein [K01999]
  Sinme_4262: Extracellular ligand-binding receptor [K01999]
  Sinme_0964: ABC-type transporter, integral membrane subunit [K01997]
  Sinme_2534: ABC-type transporter, integral membrane subunit [K01997]
  Sinme_2637: ABC-type transporter, integral membrane subunit [K01997]
  Sinme_3030: ABC-type transporter, integral membrane subunit [K01997]
  Sinme_4263: ABC-type transporter, integral membrane subunit [K01997]
  Sinme_2533: ABC-type transporter, integral membrane subunit [K01998]
  Sinme_2638: ABC-type transporter, integral membrane subunit [K01998]
  Sinme_3031: ABC-type transporter, integral membrane subunit [K01998]
  Sinme_4264: ABC-type transporter, integral membrane subunit [K01998]
  Sinme_2532: Phosphonate-transporting ATPase [K01995]
  Sinme_2635: Monosaccharide-transporting ATPase [K01995]
  Sinme_3028: Monosaccharide-transporting ATPase [K01995]
  Sinme_4265: Monosaccharide-transporting ATPase [K01995]
  Sinme_2531: Phosphonate-transporting ATPase [K01996]
  Sinme_2636: Monosaccharide-transporting ATPase [K01996]
  Sinme_3029: ABC transporter related protein [K01996]
  Sinme_4266: Fe(3+)-transporting ATPase [K01996]
  Sinme_2942: lipoprotein, YaeC family [K02073]
  Sinme_2943: ABC-type transporter, integral membrane subunit [K02072]
  Sinme_2944: Phosphonate-transporting ATPase [K02071]
  Sinme_4226: urea ABC transporter, urea binding protein [K11959]
  Sinme_4227: urea ABC transporter, permease protein UrtB [K11960]
  Sinme_4228: urea ABC transporter, permease protein UrtC [K11961]
  Sinme_4229: urea ABC transporter, ATP-binding protein UrtD [K11962]
  Sinme_4230: urea ABC transporter, ATP-binding protein UrtE [K11963]
  Sinme_4845: ABC-type transporter, periplasmic subunit [K15580]
  Sinme_4844: ABC-type transporter, integral membrane subunit [K15581]
  Sinme_4843: ABC-type transporter, integral membrane subunit [K15582]
  Sinme_4842: Nickel-transporting ATPase., Fe(3+)-transporting ATPase [K10823]
  Sinme_0434: ABC-type transporter, periplasmic subunit [K12368]
  Sinme_0435: ABC-type transporter, integral membrane subunit [K12369]
  Sinme_0436: ABC-type transporter, integral membrane subunit [K12370]
  Sinme_0437: Nickel-transporting ATPase [K12371]
  Sinme_0438: Nickel-transporting ATPase [K12372]
  Sinme_3486: ABC-type transporter, periplasmic subunit [K13893]
  Sinme_3485: ABC-type transporter, integral membrane subunit [K13894]
  Sinme_3484: ABC-type transporter, integral membrane subunit [K13895]
  Sinme_3483: Nickel-transporting ATPase., Fe(3+)-transporting ATPase [K13896]
  Sinme_6160: ABC-type transporter, periplasmic subunit [K25286]
  Sinme_6159: ABC-type transporter, integral membrane subunit [K23186]
  Sinme_6158: ABC-type transporter, integral membrane subunit [K23187]
  Sinme_6157: Iron-chelate-transporting ATPase [K23188; EC 7.2.2.17, 7.2.2.-]
  Sinme_1886: ABC-type metal ion transporter, periplasmic subunit [K09815]
  Sinme_1884: ABC-type transporter, integral membrane subunit [K09816]
  Sinme_1885: ABC transporter related protein [K09817; EC 7.2.2.20]
  Sinme_3079: ABC-type metal ion transporter, periplasmic subunit [K11604]
  Sinme_3081: ABC-type transporter, integral membrane subunit [K11605]
  Sinme_3082: ABC-type transporter, integral membrane subunit [K11606]
  Sinme_3080: Phosphonate-transporting ATPase [K11607]
  Sinme_0595: BioY protein [K03523]
  Sinme_0596: ABC-type transporter, integral membrane subunit [K16783]
  Sinme_0597: Fe(3+)-transporting ATPase [K16784; EC 7.6.2.-]
  Sinme_5083: ABC sugar transporter, periplasmic binding protein [K10555]
  Sinme_5081: ABC-type transporter, integral membrane subunit [K10556]
  Sinme_5082: ABC-type transporter, integral membrane subunit [K10557]
  Sinme_5080: Monosaccharide-transporting ATPase [K10558]
  Sinme_5124: capsule polysaccharide export protein-like protein [K10107]
  Sinme_5122: ABC-2 type transporter [K09688]
  Sinme_5128: ABC-2 type transporter [K09688]
  Sinme_5123: Capsular-polysaccharide-transporting ATPase [K09689; EC 7.6.2.12]
  Sinme_6328: ABC-2 type transporter, NodJ family [K09694]
  Sinme_6327: nodulation ABC transporter NodI [K09695]
  Sinme_1083: lipoprotein releasing system, transmembrane protein, LolC/E family [K09808]
  Sinme_3809: protein of unknown function DUF214 [K09808]
  Sinme_1084: Phosphonate-transporting ATPase [K09810; EC 7.6.2.-]
  Sinme_3808: Phosphonate-transporting ATPase [K09810; EC 7.6.2.-]
  Sinme_3230: heme exporter protein CcmD [K02196]
  Sinme_3229: heme exporter protein CcmC [K02195]
  Sinme_3228: heme exporter protein CcmB [K02194]
  Sinme_3227: heme exporter protein CcmA [K02193; EC 7.6.2.5]
  Sinme_0951: permease YjgP/YjgQ family protein [K07091]
  Sinme_0950: permease YjgP/YjgQ family protein [K11720]
  Sinme_0015: Sulfate-transporting ATPase [K06861; EC 7.5.2.5]
  Sinme_2711: hypothetical protein [K09811]
  Sinme_2710: cell division ATP-binding protein FtsE [K09812]
  Sinme_3490: Xenobiotic-transporting ATPase [K11085; EC 7.5.2.6]
  Sinme_4847: Xenobiotic-transporting ATPase [K11085; EC 7.5.2.6]
  Sinme_0916: Xenobiotic-transporting ATPase [K24821]
  Sinme_1725: Xenobiotic-transporting ATPase [K18893]
  Sinme_1726: Xenobiotic-transporting ATPase [K18893]
  Sinme_2011: type I secretion system ATPase [K12536]
  Sinme_3002: type I secretion system ATPase [K12536]
  Sinme_4438: type I secretion system ATPase [K12536]
  Sinme_4815: type I secretion system ATPase [K12536]
  Sinme_5194: type I secretion system ATPase [K12536]
  Sinme_2048: Phosphonate-transporting ATPase [K05685; EC 7.6.2.-]
  Sinme_4653: ABC transporter domain-containing protein [K02471]

Name of this pathway: ABC transporters - Sinorhizobium meliloti AK83
KEGG pathway smk02010
Class: Environmental Information Processing > Membrane transport
